# Mismatch repair - Anaplasma phagocytophilum JM
KEGG pathway apha03430
Organism: Anaplasma phagocytophilum JM (Prokaryotes > Bacteria > Alphaproteobacteria > Anaplasma)
Genes are placed on KEGG's reference pathway by orthology. The organism may not use every step.
Class: Genetic Information Processing > Replication and repair

[Genes]
- WSQ_00680: DNA ligase (NAD+) [K01972; EC 6.5.1.2]
- WSQ_04625: DNA polymerase III subunit alpha [K02337; EC 2.7.7.7]
- WSQ_05075: DNA polymerase III subunit beta [K02338; EC 2.7.7.7]
- WSQ_05850: DNA polymerase III subunit delta [K02340; EC 2.7.7.7]
- WSQ_03665: DNA polymerase III subunit delta' [K02341; EC 2.7.7.7]
- WSQ_03440: DNA polymerase III subunit epsilon [K02342; EC 2.7.7.7]
- WSQ_06310: DNA polymerase III subunit gamma/tau [K02343; EC 2.7.7.7]
- WSQ_02280: single-strand DNA-binding protein [K03111]
- WSQ_03960: DNA mismatch repair protein MutS [K03555]
- WSQ_04330: DNA mismatch repair protein MutL [K03572]
- WSQ_06180: exodeoxyribonuclease VII large subunit [K03601; EC 3.1.11.6]
- WSQ_00390: exodeoxyribonuclease VII small subunit [K03602; EC 3.1.11.6]
- WSQ_04145: ATP-dependent DNA helicase UvrD/PcrA/SRS2 [K03657; EC 5.6.2.4]
- WSQ_05435: single-stranded-DNA-specific exonuclease [K07462; EC 3.1.-.-]
